One subsystem of Pseudomonas_mandelii (AuReMe/HoloInteract), a genome-scale metabolic model of Pseudomonas mandelii: 5 reactions and 5 genes.

- a LolA-lipoprotein complex => an N-acyl-(S-diacyl-sn-glyceryl)-L-cysteinyl-[lipoprotein] + a LolA lipoprotein chaperone in the cytosol. lipoprotein insertase outer membrane protein LolB, encoded by K3369_RS26490.
- a [prolipoprotein]-L-cysteine + a phosphatidylglycerol => a [prolipoprotein]-S-1,2-diacyl-sn-glyceryl-L-cysteine + sn-glycerol 1-phosphate + H+ in the cytosol. prolipoprotein diacylglyceryl transferase, encoded by K3369_RS29990.
- a [prolipoprotein]-S-1,2-diacyl-sn-glyceryl-L-cysteine + H2O => an (S-diacyl-sn-glyceryl)-L-cysteinyl-[apolipoprotein] + a lipoprotein signal peptide in the cytosol. signal peptidase II, encoded by K3369_RS27050.
- an (S-diacyl-sn-glyceryl)-L-cysteinyl-[apolipoprotein] + a phosphoglyceride => an N-acyl-(S-diacyl-sn-glyceryl)-L-cysteinyl-[lipoprotein] + a 1-lysophospholipid + H+ in the cytosol. apolipoprotein N-acyltransferase, encoded by K3369_RS27560.
- a lipoprotein signal peptide + H2O => a peptide in the cytosol. signal peptide peptidase SppA, encoded by K3369_RS08940.

Subsystem: lipoprotein posttranslational modification